bin_7_acI-B2 (joshamilton/Hamilton_acI_2017): Glycolysis / Gluconeogenesis
Organism: an organism or community that the file does not name
11 reactions and 18 genes.
The model file names no subsystems; reactions are grouped by the subsystem or pathway that their identifiers have in BiGG, VMH, KEGG or MetaCyc, so a group may be only a fragment of its pathway.

1. 2-Phospho-D-glycerate hydro-lyase, EC 4.2.1.11
   2-Phospho-D-glycerate <-> Phosphoenolpyruvate  (cytosol)
   Genes: bin_7_acI-B2_CDS_3757

2. ATP:pyruvate O2-phosphotransferase, EC 2.7.1.40
   Pyruvate <-> Phosphoenolpyruvate  (cytosol)
   Genes: bin_7_acI-B2_CDS_3640

3. (S)-Lactate:NAD+ oxidoreductase, EC 1.1.1.27
   L-Lactate <-> Pyruvate  (cytosol)
   Genes: bin_7_acI-B2_CDS_2573

4. pyruvate:thiamin diphosphate acetaldehydetransferase, EC 1.2.4.1, 2.2.1.6, 4.1.1.1
   Pyruvate + TPP -> 2-Hydroxyethyl-ThPP  (cytosol)
   Genes: (bin_7_acI-B2_CDS_3069 and unknown gene) or bin_7_acI-B2_CDS_3121

5. 2-(alpha-Hydroxyethyl)thiamine diphosphate:lipoamide, EC 1.2.4.1
   Lipoamide + 2-Hydroxyethyl-ThPP <-> TPP + S-Acetyldihydrolipoamide  (cytosol)
   Genes: bin_7_acI-B2_CDS_3121

6. D-Glyceraldehyde-3-phosphate:NAD+ oxidoreductase(phosphorylating), EC 1.2.1.12, 1.2.1.59
   Glyceraldehyde3-phosphate <-> 1,3-Bisphospho-D-glycerate  (cytosol)
   Genes: bin_7_acI-B2_CDS_3658

7. ATP:3-phospho-D-glycerate 1-phosphotransferase, EC 2.7.2.3
   3-Phosphoglycerate <-> 1,3-Bisphospho-D-glycerate  (cytosol)
   Genes: bin_7_acI-B2_CDS_3659

8. Ethanol:NAD+ oxidoreductase, EC 1.1.1.1, 1.1.1.71
   Ethanol <-> Acetaldehyde  (cytosol)
   Genes: bin_7_acI-B2_CDS_3816 or bin_7_acI-B2_CDS_2570 or bin_7_acI-B2_CDS_2473 or bin_7_acI-B2_CDS_3735 or bin_7_acI-B2_CDS_2193

9. Acetaldehyde:NAD+ oxidoreductase, EC 1.2.1.3, 1.2.1.5
   Acetaldehyde -> Acetate  (cytosol)
   Genes: bin_7_acI-B2_CDS_3127 or bin_7_acI-B2_CDS_2827 or bin_7_acI-B2_CDS_2310 or bin_7_acI-B2_CDS_2582

10. 2-Phospho-D-glycerate 2,3-phosphomutase, EC 5.4.2.1, 5.4.2.11, 5.4.2.12
   2-Phospho-D-glycerate <-> 3-Phosphoglycerate  (cytosol)
   Genes: bin_7_acI-B2_CDS_3732

11. D-Glyceraldehyde-3-phosphate ketol-isomerase, EC 5.3.1.1
   Glyceraldehyde3-phosphate <-> Glycerone-phosphate  (cytosol)
   Genes: bin_7_acI-B2_CDS_3660